One subsystem of AGORA2 Escherichia coli O104 H4 str 11 03439, a genome-scale metabolic model of Escherichia coli O104 H4 str 11 03439, version 2.01: 23 reactions and 44 genes.

1. Aminoacetone:Oxygen Oxidoreductase (Deaminating) (Flavin-Containing), EC 1.4.3.21, 1.4.3.4, 1.4.3.6
   ammonioacetone + H2O + O2 -> Hydrogen peroxide + methylglyoxal + Ammonium  (cytosol)
   Genes: BAE62_RS15300

2. O3-Acetyl-L-serine acetate-lyase (adding 3,4-dihydroxypyridin-1-yl)
   3,4-Dihydroxypyridine + O-Acetyl-L-serine <-> 3-(3,4-Dihydroxypyridin-1-yl)-L-alanine + Acetate + 2 H+  (cytosol)
   Genes: BAE62_RS22235 or WP_001034031.1

3. aspartate kinase, irreversible
   L-aspartate + ATP -> 4-Phospho-L-aspartate + ADP  (cytosol)
   Genes: 1240775.3.1253.peg or 1240775.3.1533.peg or 1240775.3.2006.peg

4. aspartate-semialdehyde dehydrogenase, EC 1.2.1.11
   L-Aspartate 4-semialdehyde + NADP+ + phosphate <-> 4-Phospho-L-aspartate + H+ + NADPH  (cytosol)
   Genes: 1240775.3.4779_2.peg or 1240775.3.608_2.peg

5. choline dehydrogenase, EC 1.1.1.-, 1.1.1.1
   Choline + NAD+ -> betaine aldehyde + H+ + NADH  (cytosol)
   Genes: BAE62_RS11635 or (BAE62_RS04010 or WP_000737352.1 or WP_001386983.1 or BAE62_RS11730 or BAE62_RS28395 or WP_000061766.1 or BAE62_RS05870 or BAE62_RS09155 or BAE62_RS14320 or BAE62_RS15740)

6. betaine-aldehyde dehydrogenase, EC 1.2.1.8
   betaine aldehyde + H2O + NAD+ -> glycine betaine + 2 H+ + NADH  (cytosol)
   Genes: BAE62_RS11640

7. betaine-aldehyde dehydrogenase, EC 1.2.1.8
   betaine aldehyde + H2O + NADP+ -> glycine betaine + 2 H+ + NADPH  (cytosol)
   Genes: BAE62_RS11640

8. homoserine dehydrogenase (NADH), EC 1.1.1.3
   L-homoserine + NAD+ <-> L-Aspartate 4-semialdehyde + H+ + NADH  (cytosol)
   Genes: 1240775.3.1253_1.peg or 1240775.3.2006_1.peg

9. homoserine dehydrogenase (NADPH), EC 1.1.1.3
   L-homoserine + NADP+ <-> L-Aspartate 4-semialdehyde + H+ + NADPH  (cytosol)
   Genes: 1240775.3.1253.peg or 1240775.3.2006.peg

10. homoserine kinase, EC 2.7.1.39
   ATP + L-homoserine -> ADP + H+ + O-phosphonato-L-homoserine(2-)  (cytosol)
   Genes: 1240775.3.2007_6.peg

11. Threonine Synthase, EC 4.2.3.1
   H2O + O-phosphonato-L-homoserine(2-) -> phosphate + L-threonine  (cytosol)
   Genes: 1240775.3.2008.peg

12. Threonine aldolase
   L-threonine -> Acetaldehyde + Glycine  (cytosol)
   Genes: 1240775.3.3776.peg

13. glycine-cleavage complex, EC 1.4.4.2
   Glycine + H+ + Lipoylprotein -> S-Aminomethyldihydrolipoylprotein + CO2  (cytosol)
   Genes: BAE62_RS27040

14. glycine cleavage complex, EC 2.1.2.10
   S-Aminomethyldihydrolipoylprotein + 5,6,7,8-Tetrahydrofolate -> Dihydrolipolprotein + 5,10-Methylenetetrahydrofolate + Ammonium  (cytosol)
   Genes: (BAE62_RS27050 and BAE62_RS27045) or (WP_000173474.1 or WP_001028614.1 or BAE62_RS24975)

15. glycine-cleavage complex, EC 1.8.1.4
   Dihydrolipolprotein + NAD+ -> H+ + Lipoylprotein + NADH  (cytosol)
   Genes: BAE62_RS10550 or (BAE62_RS27045 and BAE62_RS27040) or (unknown gene and BAE62_RS27045 and unknown gene)

16. Glycine Hydroxymethyltransferase, Reversible, EC 2.1.2.1
   L-serine + 5,6,7,8-Tetrahydrofolate <-> Glycine + H2O + 5,10-Methylenetetrahydrofolate  (cytosol)
   Genes: 1240775.3.5035.peg

17. glycine C-acetyltransferase, EC 2.3.1.29
   Acetyl-CoA + Glycine <-> L-2-amino-3-oxobutanoic acid + CoA  (cytosol)
   Genes: 1240775.3.160_5.peg or 1240775.3.854_4.peg

18. L-threonine dehydrogenase, EC 1.1.1.103
   NAD+ + L-threonine -> L-2-amino-3-oxobutanoic acid + H+ + NADH  (cytosol)
   Genes: 1240775.3.853.peg

19. L-Threonine Deaminase, EC 4.3.1.19
   L-threonine -> 2-Oxobutanoate + Ammonium  (cytosol)
   Genes: 1240775.3.1074_3.peg or 1240775.3.301_2.peg

20. O-carbamoyl-L-serine ammonia-lyase (decarboxylating; pyruvate-forming)
   H2O + H+ + O-Carbamoyl-L-serine <-> CO2 + 2 Ammonium + Pyruvate  (cytosol)
   Genes: WP_000626410.1

21. Phosphoserine Transaminase, EC 2.6.1.52
   3-phosphonatooxypyruvate(3-) + L-glutamate -> 2-Oxoglutarate + O-Phospho-L-serine  (cytosol)
   Genes: 1240775.3.3815_2.peg

22. Phosphoserine Phosphatase (L-Serine), EC 3.1.3.3
   H2O + O-Phospho-L-serine -> phosphate + L-serine  (cytosol)
   Genes: 1240775.3.1988_4.peg or 1240775.3.5044_6.peg

23. d_Serine deaminase, EC 4.3.1.18
   D-serine -> Ammonium + Pyruvate  (cytosol)
   Genes: WP_000426433.1 or BAE62_RS24325

Subsystem: Glycine, serine, alanine, and threonine metabolism